Clostridium asparagiforme DSM 15981 (cgj-tang/MAMBO_MCMC_run): Glycerophospholipid metabolism (part 1 of 2)
Organism: [Clostridium] asparagiforme DSM 15981
149 reactions and 17 genes.
The model file names no subsystems; reactions are grouped by the subsystem or pathway that their identifiers have in BiGG, VMH, KEGG or MetaCyc, so a group may be only a fragment of its pathway.

1. 14-methyl-hexa-decanoyl-ACP[acyl-carrier-protein] transferase (AIHPDCOATA), EC 2.3.1.180
   14-methyl-hexa-decanoyl-ACP + CoA <-> acyl carrier protein + fa12coa,Anteiso-C17:0 CoA Anteisoheptadecanoyl-CoA  (cytosol)
   Genes: 0000000.0.peg.959 [g4]

2. 2-methylbutanoyl-CoA[acyl-carrier-protein] transferase (2MBCOATA), EC 2.3.1.180
   2-methylbutanoyl-CoA(4-) + acyl carrier protein <-> 2-methylbutanoyl-ACP,2-methylbutyryl-ACP + CoA  (cytosol)
   Genes: 0000000.0.peg.959 [g4]

3. 12-methyl-tetra-decanoyl-ACP[acyl-carrier-protein] transferase (AIPDCOATA), EC 2.3.1.180
   12-methyl-tetra-decanoyl-ACP + CoA <-> acyl carrier protein + fa4coa,Anteiso-C15:0 CoA Anteisopentadecanoyl-CoA  (cytosol)
   Genes: 0000000.0.peg.959 [g4]

4. 2-methylpropionyl-CoA[acyl-carrier-protein] transferase (IBCOATA), EC 2.3.1.180
   acyl carrier protein + isobutyryl-CoA(4-) <-> 2-methylpropionyl-ACP,isobutyryl-ACP + CoA  (cytosol)
   Genes: 0000000.0.peg.959 [g4]

5. 14-methyl-pentadecanoyl-ACP[acyl-carrier-protein] transferase (IHDCOATA), EC 2.3.1.180
   14-methyl-pentadecanoyl-ACP + CoA <-> acyl carrier protein + fa6coa,Iso-C16:0 CoA Isohexadecanoyl-CoA  (cytosol)
   Genes: 0000000.0.peg.959 [g4]

6. 15-methyl-hexa-decanoyl-ACP[acyl-carrier-protein] transferase (IHPDCOATA), EC 2.3.1.180
   15-methyl-hexa-decanoyl-ACP + CoA <-> acyl carrier protein + fa11coa, Iso-C17:0 CoA Isoheptadecanoyl-CoA  (cytosol)
   Genes: 0000000.0.peg.959 [g4]

7. 13-methyl-tetra-decanoyl-ACP[acyl-carrier-protein] transferase (IPDCOATA), EC 2.3.1.180
   13-methyl-tetra-decanoyl-ACP + CoA <-> acyl carrier protein + fa3coa,Iso-C15:0 CoA Isopentadecanoyl-CoA  (cytosol)
   Genes: 0000000.0.peg.959 [g4]

8. 12-methyl-tridecanoyl-ACP[acyl-carrier-protein] transferase (ITDCOATA), EC 2.3.1.180
   12-methyl-tridecanoyl-ACP + CoA <-> acyl carrier protein + fa1coa,Iso-C14:0 CoA Isotetradecanoyl-CoA  (cytosol)
   Genes: 0000000.0.peg.959 [g4]

9. 3-methylbutanoyl-CoA[acyl-carrier-protein] transferase (IVCOATA), EC 2.3.1.180
   acyl carrier protein + Isovaleryl-CoA <-> 3-methylbutanoyl-ACP,isovaleryl-ACP + CoA  (cytosol)
   Genes: 0000000.0.peg.959 [g4]

10. hexadecanoyl-ACP[acyl-carrier-protein] transferase (PMTCOATA), EC 2.3.1.180
   CoA + Palmitoyl-ACP (n-C16:0ACP) <-> acyl carrier protein + Palmitoyl-CoA (n-C16:0CoA)  (cytosol)
   Genes: 0000000.0.peg.959 [g4]

11. stearyl-ACP[acyl-carrier-protein] transferase (STCOATA), EC 2.3.1.180
   CoA + Octadecanoyl-ACP (n-C18:0ACP) <-> acyl carrier protein + Stearoyl-CoA (n-C18:0CoA)  (cytosol)
   Genes: 0000000.0.peg.959 [g4]

12. tetradecanoyl-ACP[acyl-carrier-protein] transferase (TDCOATA), EC 2.3.1.180
   CoA + Myristoyl-ACP (n-C14:0ACP) <-> acyl carrier protein + Tetradecanoyl-CoA (n-C14:0CoA)  (cytosol)
   Genes: 0000000.0.peg.959 [g4]

13. myristoyl-1-acylglycerol-3-phosphate O-acyltransferase (ACOAAGPAT140), EC 2.3.1.51
   1-tetradecanoyl-sn-glycerol 3-phosphate + Tetradecanoyl-CoA (n-C14:0CoA) -> CoA + 1,2-ditetradecanoyl-sn-glycerol 3-phosphate  (cytosol)
   Genes: 0000000.0.peg.359 [g65] or 0000000.0.peg.5137 [g66]

14. CDP-diacylglycerol synthetase (n-C14:0) (DASYN140), EC 2.7.7.41
   CTP + H+ + 1,2-ditetradecanoyl-sn-glycerol 3-phosphate -> CDP-1,2-ditetradecanoylglycerol + Diphosphate  (cytosol)
   Genes: 0000000.0.peg.5613 [g359]

15. Phosphatidylglycerol synthase (n-C14:0) (PGSA140), EC 2.7.8.5
   CDP-1,2-ditetradecanoylglycerol + Glycerol 3-phosphate -> CMP + H+ + Phosphatidylglycerophosphate (ditetradecanoyl, n-C14:0)  (cytosol)
   Genes: 0000000.0.peg.3768 [g948]

16. Phosphatidylserine syntase (n-C14:0) (PSSA140), EC 2.7.8.8
   CDP-1,2-ditetradecanoylglycerol + L-serine -> CMP + H+ + phosphatidylserine (ditetradecanoyl, n-C14:0)  (cytosol)
   Genes: 0000000.0.peg.3094 [g989] or 0000000.0.peg.4585 [g990]

17. Phosphatidylserine decarboxylase (n-C14:0) (PSD140), EC 4.1.1.65
   H+ + phosphatidylserine (ditetradecanoyl, n-C14:0) -> CO2 + phosphatidylethanolamine (ditetradecanoyl, n-C14:0)  (cytosol)
   Genes: 0000000.0.peg.1221 [g986]

18. stearoyl-1-acylglycerol-3-phosphate O-acyltransferase (ACOAAGPAT180), EC 2.3.1.51
   1-octadecanoyl-sn-glycerol 3-phosphate + Stearoyl-CoA (n-C18:0CoA) -> CoA + 1,2-dioctadecanoyl-sn-glycerol 3-phosphate  (cytosol)
   Genes: 0000000.0.peg.359 [g65] or 0000000.0.peg.5137 [g66]

19. CDP-diacylglycerol synthetase (n-C18:0) (DASYN180), EC 2.7.7.41
   CTP + H+ + 1,2-dioctadecanoyl-sn-glycerol 3-phosphate -> CDP-1,2-dioctadecanoylglycerol + Diphosphate  (cytosol)
   Genes: 0000000.0.peg.5613 [g359]

20. Phosphatidylglycerol synthase (n-C18:0) (PGSA180), EC 2.7.8.5
   CDP-1,2-dioctadecanoylglycerol + Glycerol 3-phosphate -> CMP + H+ + Phosphatidylglycerophosphate (dioctadecanoyl, n-C18:0)  (cytosol)
   Genes: 0000000.0.peg.3768 [g948]

21. phosphatidylglycerol phosphate phosphatase (n-C18:0) (PGPP180), EC 3.1.3.27
   H2O + Phosphatidylglycerophosphate (dioctadecanoyl, n-C18:0) -> Phosphatidylglycerol (dioctadecanoyl, n-C18:0) + phosphate  (cytosol)

22. stearoyl-cardiolipin synthase (CLPNS180), EC 2.7.8.-
   2 Phosphatidylglycerol (dioctadecanoyl, n-C18:0) <-> cardiolipin (tetraoctadecanoyl, n-C18:0) + Glycerol  (cytosol)
   Genes: 0000000.0.peg.4370 [g317] or 0000000.0.peg.5139 [g318]

23. myristoyl-cardiolipin synthase (CLPNS140), EC 2.7.8.-
   2 Phosphatidylglycerol (ditetradecanoyl, n-C14:0) <-> cardiolipin (tetratetradecanoyl, n-C14:0) + Glycerol  (cytosol)
   Genes: 0000000.0.peg.4370 [g317] or 0000000.0.peg.5139 [g318]

24. palmitoyl-cardiolipin synthase (CLPNS160), EC 2.7.8.-
   2 Phosphatidylglycerol (dihexadecanoyl, n-C16:0) <-> cardiolipin (tetrahexadecanoyl, n-C16:0) + Glycerol  (cytosol)
   Genes: 0000000.0.peg.4370 [g317] or 0000000.0.peg.5139 [g318]

25. anteisopentadecanoyl-cardiolipin synthase (CLPNSAI15), EC 2.7.8.-
   2 Phosphatidylglycerol (12-methyl-tetradecanoyl, anteiso-C15) <-> cardiolipin (12-methyl-tetradecanoyl, anteiso-C15) + Glycerol  (cytosol)
   Genes: 0000000.0.peg.4370 [g317] or 0000000.0.peg.5139 [g318]

26. anteisoheptadecanoyl-cardiolipin synthase (CLPNSAI17), EC 2.7.8.-
   2 Phosphatidylglycerol (14-methyl-hexadecanoyl, anteiso-C17) <-> cardiolipin (14-methyl-hexadecanoyl, anteiso-C17) + Glycerol  (cytosol)
   Genes: 0000000.0.peg.4370 [g317] or 0000000.0.peg.5139 [g318]

27. isotetradecanoyl-cardiolipin synthase (CLPNSI14), EC 2.7.8.-
   2 Phosphatidylglycerol (12-methyltridecanoyl, iso-C14) <-> cardiolipin (12-methyl-tridecanoyl, iso-C14) + Glycerol  (cytosol)
   Genes: 0000000.0.peg.4370 [g317] or 0000000.0.peg.5139 [g318]

28. isopentadecanoyl-cardiolipin synthase (CLPNSI15), EC 2.7.8.-
   2 Phosphatidylglycerol (13-methyltetradecanoyl, iso-C15) <-> cardiolipin (13-methyl-tetradecanoyl, iso-C15) + Glycerol  (cytosol)
   Genes: 0000000.0.peg.4370 [g317] or 0000000.0.peg.5139 [g318]

29. isohexadecanoyl-cardiolipin synthase (CLPNSI16), EC 2.7.8.-
   2 Phosphatidylglycerol (14-methylpentadecanoyl, iso-C16) <-> cardiolipin (14-methyl-pentadecanoyl, iso-C16) + Glycerol  (cytosol)
   Genes: 0000000.0.peg.4370 [g317] or 0000000.0.peg.5139 [g318]

30. isoheptadecanoyl-cardiolipin synthase (CLPNSI17), EC 2.7.8.-
   2 Phosphatidylglycerol (15-methyl-hexadecanoyl, iso-C17) <-> cardiolipin (15-methyl-hexadecanoyl, iso-C17) + Glycerol  (cytosol)
   Genes: 0000000.0.peg.4370 [g317] or 0000000.0.peg.5139 [g318]

31. Phosphatidylserine syntase (n-C18:0) (PSSA180), EC 2.7.8.8
   CDP-1,2-dioctadecanoylglycerol + L-serine -> CMP + H+ + phosphatidylserine (dioctadecanoyl, n-C18:0)  (cytosol)
   Genes: 0000000.0.peg.3094 [g989] or 0000000.0.peg.4585 [g990]

32. Phosphatidylserine decarboxylase (n-C18:0) (PSD180), EC 4.1.1.65
   H+ + phosphatidylserine (dioctadecanoyl, n-C18:0) -> CO2 + phosphatidylethanolamine (dioctadecanoyl, n-C18:0)  (cytosol)
   Genes: 0000000.0.peg.1221 [g986]

33. palmitoyl-1-acylglycerol-3-phosphate O-acyltransferase (ACOAAGPAT160), EC 2.3.1.51
   1-hexadecanoyl-sn-glycerol 3-phosphate + Palmitoyl-CoA (n-C16:0CoA) -> CoA + 1,2-dihexadecanoyl-sn-glycerol 3-phosphate  (cytosol)
   Genes: 0000000.0.peg.359 [g65] or 0000000.0.peg.5137 [g66]

34. CDP-diacylglycerol synthetase (n-C16:0) (DASYN160), EC 2.7.7.41
   CTP + H+ + 1,2-dihexadecanoyl-sn-glycerol 3-phosphate -> CDP-1,2-dihexadecanoylglycerol + Diphosphate  (cytosol)
   Genes: 0000000.0.peg.5613 [g359]

35. Phosphatidylglycerol synthase (n-C16:0) (PGSA160), EC 2.7.8.5
   CDP-1,2-dihexadecanoylglycerol + Glycerol 3-phosphate -> CMP + H+ + Phosphatidylglycerophosphate (dihexadecanoyl, n-C16:0)  (cytosol)
   Genes: 0000000.0.peg.3768 [g948]

36. Phosphatidylserine syntase (n-C16:0) (PSSA160), EC 2.7.8.8
   CDP-1,2-dihexadecanoylglycerol + L-serine -> CMP + H+ + phosphatidylserine (dihexadecanoyl, n-C16:0)  (cytosol)
   Genes: 0000000.0.peg.3094 [g989] or 0000000.0.peg.4585 [g990]

37. Phosphatidylserine decarboxylase (n-C16:0) (PSD160), EC 4.1.1.65
   H+ + phosphatidylserine (dihexadecanoyl, n-C16:0) -> CO2 + phosphatidylethanolamine (dihexadecanoyl, n-C16:0)  (cytosol)
   Genes: 0000000.0.peg.1221 [g986]

38. isotetradecanoyl-1-acylglycerol-3-phosphate O-acyltransferase (ACOAAGPATI14), EC 2.3.1.51
   1-isotetradecanoyl-sn-glycerol 3-phosphate (12-methyl-tridecanoyl, iso-C14) + fa1coa,Iso-C14:0 CoA Isotetradecanoyl-CoA -> CoA + H+ + 1,2-diisotetradecanoyl-sn-glycerol 3-phosphate (12-methyl-tridecanoyl, iso-C14)  (cytosol)
   Genes: 0000000.0.peg.359 [g65] or 0000000.0.peg.5137 [g66]

39. isotetradecanoyl-phosphatidate cytidylyltransferase (DASYNI14), EC 2.7.7.41
   CTP + H+ + 1,2-diisotetradecanoyl-sn-glycerol 3-phosphate (12-methyl-tridecanoyl, iso-C14) -> CDP-1,2-diisotetradecanoylglycerol (12-methyl-tridecanoyl, iso-C14) + Diphosphate  (cytosol)
   Genes: 0000000.0.peg.5613 [g359]

40. isotetradecanoyl-CDPdiacylglycerolsn-glycerol-3-phosphate 3-phosphatidyltransferase (PGSAI14), EC 2.7.8.5
   CDP-1,2-diisotetradecanoylglycerol (12-methyl-tridecanoyl, iso-C14) + Glycerol 3-phosphate -> CMP + H+ + Phosphatidylglycerophosphate (12-methyltridecanoyl, iso-C14)  (cytosol)
   Genes: 0000000.0.peg.3768 [g948]

41. isotetradecanoyl-CDPdiacylglycerol-serine O-phosphatidyltransferase (PSSAI14), EC 2.7.8.8
   CDP-1,2-diisotetradecanoylglycerol (12-methyl-tridecanoyl, iso-C14) + L-serine -> CMP + H+ + Phosphatidylserine (12-methyl-tridecanoyl, iso-C14)  (cytosol)
   Genes: 0000000.0.peg.3094 [g989] or 0000000.0.peg.4585 [g990]

42. isotetradecanoyl-phosphatidylserine decarboxylase (PSDI14), EC 4.1.1.65
   H+ + Phosphatidylserine (12-methyl-tridecanoyl, iso-C14) -> CO2 + Phosphatidylethanolamine (12-methyl-tridecanoyl, iso-C14)  (cytosol)
   Genes: 0000000.0.peg.1221 [g986]

43. isotetradecanoyl-glycerol-3-phosphate O-acyltransferase (G3PATI14), EC 2.3.1.15
   Glycerol 3-phosphate + H+ + fa1coa,Iso-C14:0 CoA Isotetradecanoyl-CoA -> 1-isotetradecanoyl-sn-glycerol 3-phosphate (12-methyl-tridecanoyl, iso-C14) + CoA  (cytosol)
   Genes: 0000000.0.peg.4685 [g538]

44. isopentadecanoyl-1-acylglycerol-3-phosphate O-acyltransferase (ACOAAGPATI15), EC 2.3.1.51
   1-isopentadecanoyl-sn-glycerol 3-phosphate (13-methyl-tetradecanoyl, iso-C15) + fa3coa,Iso-C15:0 CoA Isopentadecanoyl-CoA -> CoA + H+ + 1,2-diisopentadecanoyl-sn-glycerol 3-phosphate (13-methyl-tetradecanoyl, iso-C15)  (cytosol)
   Genes: 0000000.0.peg.359 [g65] or 0000000.0.peg.5137 [g66]

45. isopentadecanoyl-phosphatidate cytidylyltransferase (DASYNI15), EC 2.7.7.41
   CTP + H+ + 1,2-diisopentadecanoyl-sn-glycerol 3-phosphate (13-methyl-tetradecanoyl, iso-C15) -> CDP-1,2-diisopentadecanoylglycerol (13-methyl-tetradecanoyl, iso-C15) + Diphosphate  (cytosol)
   Genes: 0000000.0.peg.5613 [g359]

46. isopentadecanoyl-CDPdiacylglycerolsn-glycerol-3-phosphate 3-phosphatidyltransferase (PGSAI15), EC 2.7.8.5
   CDP-1,2-diisopentadecanoylglycerol (13-methyl-tetradecanoyl, iso-C15) + Glycerol 3-phosphate -> CMP + H+ + Phosphatidylglycerophosphate (13-methyltetradecanoyl, iso-C15)  (cytosol)
   Genes: 0000000.0.peg.3768 [g948]

47. isopentadecanoyl-CDPdiacylglycerol-serine O-phosphatidyltransferase (PSSAI15), EC 2.7.8.8
   CDP-1,2-diisopentadecanoylglycerol (13-methyl-tetradecanoyl, iso-C15) + L-serine -> CMP + H+ + Phosphatidylserine (13-methyl-tetradecanoyl, iso-C15)  (cytosol)
   Genes: 0000000.0.peg.3094 [g989] or 0000000.0.peg.4585 [g990]

48. isopentadecanoyl-phosphatidylserine decarboxylase (PSDI15), EC 4.1.1.65
   H+ + Phosphatidylserine (13-methyl-tetradecanoyl, iso-C15) -> CO2 + Phosphatidylethanolamine (13-methyl-tetradecanoyl, iso-C15)  (cytosol)
   Genes: 0000000.0.peg.1221 [g986]

49. isopentadecanoyl-glycerol-3-phosphate O-acyltransferase (G3PATI15), EC 2.3.1.15
   Glycerol 3-phosphate + H+ + fa3coa,Iso-C15:0 CoA Isopentadecanoyl-CoA -> 1-isopentadecanoyl-sn-glycerol 3-phosphate (13-methyl-tetradecanoyl, iso-C15) + CoA  (cytosol)
   Genes: 0000000.0.peg.4685 [g538]

50. isoheptadecanoyl-1-acylglycerol-3-phosphate O-acyltransferase (ACOAAGPATI17), EC 2.3.1.51
   1-isoheptadecanoyl-sn-glycerol 3-phosphate (15-methyl-hexadecanoyl, iso-C17) + fa11coa, Iso-C17:0 CoA Isoheptadecanoyl-CoA -> CoA + 1,2-diisoheptadecanoyl-sn-glycerol 3-phosphate (15-methyl-hexadecanoyl, iso-C17)  (cytosol)
   Genes: 0000000.0.peg.359 [g65] or 0000000.0.peg.5137 [g66]

51. isoheptadecanoyl-phosphatidate cytidylyltransferase (DASYNI17), EC 2.7.7.41
   CTP + H+ + 1,2-diisoheptadecanoyl-sn-glycerol 3-phosphate (15-methyl-hexadecanoyl, iso-C17) -> CDP-1,2-diisoheptadecanoylglycerol (15-methyl-hexadecanoyl, iso-C17) + Diphosphate  (cytosol)
   Genes: 0000000.0.peg.5613 [g359]

52. isoheptadecanoyl-CDPdiacylglycerolsn-glycerol-3-phosphate 3-phosphatidyltransferase (PGSAI17), EC 2.7.8.5
   CDP-1,2-diisoheptadecanoylglycerol (15-methyl-hexadecanoyl, iso-C17) + Glycerol 3-phosphate -> CMP + H+ + Phosphatidylglycerophosphate (15-methyl-hexadecanoyl, iso-C17)  (cytosol)
   Genes: 0000000.0.peg.3768 [g948]

53. isoheptadecanoyl-CDPdiacylglycerol-serine O-phosphatidyltransferase (PSSAI17), EC 2.7.8.8
   CDP-1,2-diisoheptadecanoylglycerol (15-methyl-hexadecanoyl, iso-C17) + L-serine -> CMP + H+ + Phosphatidylserine (15-methyl-hexadecanoyl, iso-C17)  (cytosol)
   Genes: 0000000.0.peg.3094 [g989] or 0000000.0.peg.4585 [g990]

54. isoheptadecanoyl-phosphatidylserine decarboxylase (PSDI17), EC 4.1.1.65
   H+ + Phosphatidylserine (15-methyl-hexadecanoyl, iso-C17) -> CO2 + Phosphatidylethanolamine (15-methyl-hexadecanoyl, iso-C17)  (cytosol)
   Genes: 0000000.0.peg.1221 [g986]

55. isoheptadecanoyl-glycerol-3-phosphate O-acyltransferase (G3PATI17), EC 2.3.1.15
   Glycerol 3-phosphate + fa11coa, Iso-C17:0 CoA Isoheptadecanoyl-CoA -> 1-isoheptadecanoyl-sn-glycerol 3-phosphate (15-methyl-hexadecanoyl, iso-C17) + CoA  (cytosol)
   Genes: 0000000.0.peg.4685 [g538]

56. isohexadecanoyl-1-acylglycerol-3-phosphate O-acyltransferase (ACOAAGPATI16), EC 2.3.1.51
   1-isohexadecanoyl-sn-glycerol 3-phosphate (14-methyl-pentadecanoyl, iso-C16) + fa6coa,Iso-C16:0 CoA Isohexadecanoyl-CoA -> CoA + H+ + 1,2-diisohexadecanoyl-sn-glycerol 3-phosphate (14-methyl-pentadecanoyl, iso-C16)  (cytosol)
   Genes: 0000000.0.peg.359 [g65] or 0000000.0.peg.5137 [g66]

57. isohexadecanoyl-phosphatidate cytidylyltransferase (DASYNI16), EC 2.7.7.41
   CTP + H+ + 1,2-diisohexadecanoyl-sn-glycerol 3-phosphate (14-methyl-pentadecanoyl, iso-C16) -> CDP-1,2-diisohexadecanoylglycerol (14-methyl-pentadecanoyl, iso-C16) + Diphosphate  (cytosol)
   Genes: 0000000.0.peg.5613 [g359]

58. isohexadecanoyl-CDPdiacylglycerolsn-glycerol-3-phosphate 3-phosphatidyltransferase (PGSAI16), EC 2.7.8.5
   CDP-1,2-diisohexadecanoylglycerol (14-methyl-pentadecanoyl, iso-C16) + Glycerol 3-phosphate -> CMP + H+ + Phosphatidylglycerophosphate (14-methylpentadecanoyl, iso-C16)  (cytosol)
   Genes: 0000000.0.peg.3768 [g948]

59. isohexadecanoyl-CDPdiacylglycerol-serine O-phosphatidyltransferase (PSSAI16), EC 2.7.8.8
   CDP-1,2-diisohexadecanoylglycerol (14-methyl-pentadecanoyl, iso-C16) + L-serine -> CMP + H+ + Phosphatidylserine (14-methyl-pentadecanoyl, iso-C16)  (cytosol)
   Genes: 0000000.0.peg.3094 [g989] or 0000000.0.peg.4585 [g990]

60. isohexadecanoyl-phosphatidylserine decarboxylase (PSDI16), EC 4.1.1.65
   H+ + Phosphatidylserine (14-methyl-pentadecanoyl, iso-C16) -> CO2 + Phosphatidylethanolamine (14-methyl-pentadecanoyl, iso-C16)  (cytosol)
   Genes: 0000000.0.peg.1221 [g986]

61. isohexadecanoyl-glycerol-3-phosphate O-acyltransferase (G3PATI16), EC 2.3.1.15
   Glycerol 3-phosphate + H+ + fa6coa,Iso-C16:0 CoA Isohexadecanoyl-CoA -> 1-isohexadecanoyl-sn-glycerol 3-phosphate (14-methyl-pentadecanoyl, iso-C16) + CoA  (cytosol)
   Genes: 0000000.0.peg.4685 [g538]

62. anteisopentadecanoyl-1-acylglycerol-3-phosphate O-acyltransferase (ACOAAGPATAI15), EC 2.3.1.51
   1-anteisopentadecanoyl-sn-glycerol 3-phosphate (12-methyl-tetradecanoyl, anteiso-C15) + fa4coa,Anteiso-C15:0 CoA Anteisopentadecanoyl-CoA -> CoA + H+ + 1,2-dianteisopentadecanoyl-sn-glycerol 3-phosphate (12-methyl-tetradecanoyl, anteiso-C15)  (cytosol)
   Genes: 0000000.0.peg.359 [g65] or 0000000.0.peg.5137 [g66]

63. anteisopentadecanoyl-phosphatidate cytidylyltransferase (DASYNAI15), EC 2.7.7.41
   CTP + H+ + 1,2-dianteisopentadecanoyl-sn-glycerol 3-phosphate (12-methyl-tetradecanoyl, anteiso-C15) -> CDP-1,2-dianteisopentadecanoylglycerol (12-methyl-tetradecanoyl, anteiso-C15) + Diphosphate  (cytosol)
   Genes: 0000000.0.peg.5613 [g359]

64. anteisopentadecanoyl-CDPdiacylglycerolsn-glycerol-3-phosphate 3-phosphatidyltransferase (PGSAAI15), EC 2.7.8.5
   CDP-1,2-dianteisopentadecanoylglycerol (12-methyl-tetradecanoyl, anteiso-C15) + Glycerol 3-phosphate -> CMP + H+ + Phosphatidylglycerophosphate (12-methyl-tetradecanoyl, anteiso-C15)  (cytosol)
   Genes: 0000000.0.peg.3768 [g948]

65. anteisopentadecanoyl-CDPdiacylglycerol-serine O-phosphatidyltransferase (PSSAAI15), EC 2.7.8.8
   CDP-1,2-dianteisopentadecanoylglycerol (12-methyl-tetradecanoyl, anteiso-C15) + L-serine -> CMP + H+ + Phosphatidylserine (12-methyl-tetradecanoyl, anteiso-C15)  (cytosol)
   Genes: 0000000.0.peg.3094 [g989] or 0000000.0.peg.4585 [g990]

66. anteisopentadecanoyl-phosphatidylserine decarboxylase (PSDAI15), EC 4.1.1.65
   H+ + Phosphatidylserine (12-methyl-tetradecanoyl, anteiso-C15) -> CO2 + Phosphatidylethanolamine (12-methyl-tetradecanoyl, anteiso-C15)  (cytosol)
   Genes: 0000000.0.peg.1221 [g986]

67. anteisopentadecanoyl-glycerol-3-phosphate O-acyltransferase (G3PATAI15), EC 2.3.1.15
   fa4coa,Anteiso-C15:0 CoA Anteisopentadecanoyl-CoA + Glycerol 3-phosphate + H+ -> 1-anteisopentadecanoyl-sn-glycerol 3-phosphate (12-methyl-tetradecanoyl, anteiso-C15) + CoA  (cytosol)
   Genes: 0000000.0.peg.4685 [g538]

68. anteisoheptadecanoyl-1-acylglycerol-3-phosphate O-acyltransferase (ACOAAGPATAI17), EC 2.3.1.51
   1-anteisoheptadecanoyl-sn-glycerol 3-phosphate (14-methyl-hexadecanoyl, anteiso-C17) + fa12coa,Anteiso-C17:0 CoA Anteisoheptadecanoyl-CoA -> CoA + 1,2-dianteisoheptadecanoyl-sn-glycerol 3-phosphate (14-methyl-hexadecanoyl, anteiso-C17)  (cytosol)
   Genes: 0000000.0.peg.359 [g65] or 0000000.0.peg.5137 [g66]

69. anteisoheptadecanoyl-phosphatidate cytidylyltransferase (DASYNAI17), EC 2.7.7.41
   CTP + H+ + 1,2-dianteisoheptadecanoyl-sn-glycerol 3-phosphate (14-methyl-hexadecanoyl, anteiso-C17) -> CDP-1,2-dianteisoheptadecanoylglycerol (14-methyl-hexadecanoyl, anteiso-C17) + Diphosphate  (cytosol)
   Genes: 0000000.0.peg.5613 [g359]

70. anteisoheptadecanoyl-CDPdiacylglycerolsn-glycerol-3-phosphate 3-phosphatidyltransferase (PGSAAI17), EC 2.7.8.5
   CDP-1,2-dianteisoheptadecanoylglycerol (14-methyl-hexadecanoyl, anteiso-C17) + Glycerol 3-phosphate -> CMP + H+ + Phosphatidylglycerophosphate (14-methyl-hexadecanoyl, anteiso-C17)  (cytosol)
   Genes: 0000000.0.peg.3768 [g948]

71. anteisoheptadecanoyl-CDPdiacylglycerol-serine O-phosphatidyltransferase (PSSAAI17), EC 2.7.8.8
   CDP-1,2-dianteisoheptadecanoylglycerol (14-methyl-hexadecanoyl, anteiso-C17) + L-serine -> CMP + H+ + Phosphatidylserine (14-methyl-hexadecanoyl, anteiso-C17)  (cytosol)
   Genes: 0000000.0.peg.3094 [g989] or 0000000.0.peg.4585 [g990]

72. anteisoheptadecanoyl-phosphatidylserine decarboxylase (PSDAI17), EC 4.1.1.65
   H+ + Phosphatidylserine (14-methyl-hexadecanoyl, anteiso-C17) -> CO2 + Phosphatidylethanolamine (14-methyl-hexadecanoyl, anteiso-C17)  (cytosol)
   Genes: 0000000.0.peg.1221 [g986]